Path2Models BMID000000142219: Carbon fixation in photosynthetic organisms
Organism: Bifidobacterium thermophilum RBL67
14 reactions and 9 genes.
The model assigns no subsystems; reactions are grouped by the KEGG pathway of their KEGG reaction, so a group may be only a fragment of its pathway. Arrows are two-way because the pipeline did not curate directions.

reaction | equation | compartment | EC | gene rule | PMID
MNXR2184_i: D-fructose-1,6-bisphosphate D-glyceraldehyde-3-phosphate-lyase (glycerone-phosphate-forming) | D-fructofuranose 1,6-bisphosphate(4-) <=> D-glyceraldehyde 3-phosphate + glycerone phosphate | intracellular | 4.1.2.13 | D805_0098 | -
MNXR2549_i: D-glyceraldehyde-3-phosphate:NAD+ oxidoreductase (phosphorylating) | H(+) + NADH(2-) + 3-phosphonato-D-glyceroyl phosphate(4-) <=> D-glyceraldehyde 3-phosphate + NAD(+) + phosphate | intracellular | 1.2.1.12, 1.2.1.13, 1.2.1.59 | D805_0669 | -
MNXR5115_i: D-glyceraldehyde-3-phosphate aldose-ketose-isomerase | glycerone phosphate <=> D-glyceraldehyde 3-phosphate | intracellular | 5.3.1.1 | D805_1074 | -
MNXR56324_i: Sedoheptulose-7-phosphate:D-glyceraldehyde-3-phosphate glycolaldehyde transferase | sedoheptulose 7-phosphate(2-) + D-glyceraldehyde 3-phosphate <=> D-xylulose 5-phosphate(2-) + D-ribose 5-phosphate | intracellular | 2.2.1.1 | D805_1069 | -
MNXR55894_i: D-ribose-5-phosphate aldose-ketose-isomerase | D-ribulose 5-phosphate(2-) <=> D-ribose 5-phosphate | intracellular | 5.3.1.20, 5.3.1.6 | D805_1411 | -
MNXR4653_i: D-Ribulose-5-phosphate 3-epimerase | D-xylulose 5-phosphate(2-) <=> D-ribulose 5-phosphate(2-) | intracellular | 5.1.3.1 | D805_1024 | -
MNXR35646_i: D-Fructose 6-phosphate:D-glyceraldehyde-3-phosphate glycolaldehyde transferase | D-xylulose 5-phosphate(2-) + D-erythrose 4-phosphate(2-) <=> D-glyceraldehyde 3-phosphate + beta-D-fructofuranose 6-phosphate(2-) | intracellular | 2.2.1.1 | D805_1069 | -
MNXR2550_i: D-glyceraldehyde-3-phosphate:NADP+ oxidoreductase (phosphorylating) | H(+) + 3-phosphonato-D-glyceroyl phosphate(4-) + NADPH <=> NADP(+) + D-glyceraldehyde 3-phosphate + phosphate | intracellular | 1.2.1.13, 1.2.1.59 | D805_0669 | -
MNXR2186_i: Sedoheptulose 1,7-bisphosphate D-glyceraldehyde-3-phosphate-lyase | D-erythrose 4-phosphate(2-) + glycerone phosphate <=> sedoheptulose 1,7-bisphosphate(4-) | intracellular | 4.1.2.-, 4.1.2.13 | D805_0098 | -
MNXR4189_i: ATP:3-phospho-D-glycerate 1-phosphotransferase | 3-phosphonato-D-glyceroyl phosphate(4-) + ADP <=> 3-phospho-D-glycerate + ATP | intracellular | 2.7.2.3 | D805_1075 | -
MNXR32635_i: L-Alanine:2-oxoglutarate aminotransferase | pyruvate + L-glutamate <=> 2-oxoglutarate + L-alanine zwitterion | intracellular | 2.6.1.2 | D805_1071 | -
MNXR32641_i: L-Aspartate:2-oxoglutarate aminotransferase | oxaloacetate + L-glutamate <=> 2-oxoglutarate + L-aspartate(1-) | intracellular | 2.6.1.1 | D805_1071 | -
MNXR4381_i: phosphate:oxaloacetate carboxy-lyase (adding phosphate;phosphoenolpyruvate-forming) | H(+) + oxaloacetate + phosphate <=> CO(2) + H2O + phosphoenolpyruvate | intracellular | 4.1.1.31 | D805_0023 | -
MNXR4383_i: ATP:oxaloacetate carboxy-lyase (transphosphorylating;phosphoenolpyruvate-forming) | CO(2) + ADP + phosphoenolpyruvate <=> ATP + oxaloacetate | intracellular | 4.1.1.49 | D805_0023 | -